One subsystem of EMBL GEMs Escherichia coli O83 H1 str NRG 857C, a genome-scale metabolic model of Escherichia coli O83 H1 str NRG 857C: 3 reactions and 3 genes.
The model file names no subsystems; reactions are grouped by the subsystem or pathway that their identifiers have in BiGG, VMH, KEGG or MetaCyc, so a group may be only a fragment of its pathway.

1. Glycine C acetyltransferase  irreversible, EC 2.3.1.37
   L-2-Amino-3-oxobutanoate + CoA → Acetyl-CoA + Glycine  (cytosol)
   Genes: YP_006121942.1

2. L-allo-Threonine Aldolase, EC 4.1.2.5
   L-Allo-threonine → Acetaldehyde + Glycine  (cytosol)
   Genes: YP_006119148.1 or YP_006120883.1

3. Threonine aldolase, EC 4.1.2.5
   L-Threonine → Acetaldehyde + Glycine  (cytosol)
   Genes: YP_006119148.1 or YP_006120883.1

Genes: YP_006121942.1, YP_006119148.1, YP_006120883.1

Subsystem: Glycine, serine, alanine, and threonine metabolism